GCF_039832195.1 (pascalaldo/bigg_models_data): Fructose and mannose metabolism
Organism: an organism or community that the file does not name
7 reactions and 13 genes.
The model file names no subsystems; reactions are grouped by the subsystem or pathway that their identifiers have in BiGG, VMH, KEGG or MetaCyc, so a group may be only a fragment of its pathway.

1. A6PAG
   ATP + D-Galactose → ADP + D-Galactose 6-phosphate + H+  (cytosol)
   Genes: CLOINNGCF_039832195_04340

2. A6PAG2
   ATP + Beta D-Galactose → ADP + D-Galactose 6-phosphate + H+  (cytosol)
   Genes: CLOINNGCF_039832195_04340

3. CD6P
   CTP + D-Fructose 6-phosphate → CDP + D-Fructose 1,6-bisphosphate + H+  (cytosol)
   Genes: CLOINNGCF_039832195_04580

4. D Fructose 1 phosphate D glyceraldehyde 3 phosphate lyase, EC 4.1.2.13
   D-Fructose 1-phosphate ⇌ Dihydroxyacetone phosphate + D-Glyceraldehyde  (cytosol)
   Genes: CLOINNGCF_039832195_01010 or CLOINNGCF_039832195_02550 or CLOINNGCF_039832195_02855 or CLOINNGCF_039832195_02910 or CLOINNGCF_039832195_11530 or CLOINNGCF_039832195_19620 or CLOINNGCF_039832195_20715

5. ID6P
   D-Fructose 6-phosphate + ITP → D-Fructose 1,6-bisphosphate + H+ + IDP  (cytosol)
   Genes: CLOINNGCF_039832195_04580

6. D sorbitol dehydrogenase  D fructose producing, EC 1.1.1.14, 1.1.1.15
   Nicotinamide adenine dinucleotide + D-Sorbitol → D-Fructose + H+ + Nicotinamide adenine dinucleotide - reduced  (cytosol)
   Genes: CLOINNGCF_039832195_00880 or CLOINNGCF_039832195_20375 or CLOINNGCF_039832195_20675 or CLOINNGCF_039832195_20690

7. UTP:D-fructose-6-phosphate 1-phosphotransferase EC:2.7.1.11
   D-Fructose 6-phosphate + UTP → D-Fructose 1,6-bisphosphate + H+ + UDP  (cytosol)
   Genes: CLOINNGCF_039832195_04580

Genes: CLOINNGCF_039832195_04340, CLOINNGCF_039832195_04580, CLOINNGCF_039832195_01010, CLOINNGCF_039832195_02550, CLOINNGCF_039832195_02855, CLOINNGCF_039832195_02910, CLOINNGCF_039832195_11530, CLOINNGCF_039832195_19620, CLOINNGCF_039832195_20715, CLOINNGCF_039832195_00880, CLOINNGCF_039832195_20375, CLOINNGCF_039832195_20675, CLOINNGCF_039832195_20690